One subsystem of 242619.8 (emmamglass/PATHGENN), a genome-scale metabolic model of Porphyromonas gingivalis W83: 17 reactions and 16 genes.
The model file names no subsystems; reactions are grouped by the subsystem or pathway that their identifiers have in BiGG, VMH, KEGG or MetaCyc, so a group may be only a fragment of its pathway.
Gene identifiers with a prefix, such as ceb:B0D95_01235, appear to be sequence matches in KEGG and can belong to other species.

1. 4-Hydroxybenzoyl-CoA hydrolase, EC 3.1.2.23
   4-Hydroxybenzoyl-CoA + H2O → 4-Hydroxybenzoate + CoA + H+  (cytosol)
   Genes: ceb:B0D95_01235

2. All-Trans-Octaprenyl-Diphosphate:4-Hydroxybenzoate 3-Octaprenyltransferase, EC 2.5.1.-, 2.5.1.39
   4-Hydroxybenzoate + Farnesylfarnesylgeraniol → 3-Octaprenyl-4-hydroxybenzoate + PPi + H+  (cytosol)
   Genes: raf:RAF_ORF0954

3. Polyisopentenylpyrolinate:4-hydroxybenzoate nonaprenyltransferase, EC 2.5.1.-, 2.5.1.39
   Polyprenyl diphosphate + 4-Hydroxybenzoate ⇌ 4-Hydroxy-3-polyprenylbenzoate + PPi + H+  (cytosol)
   Genes: raf:RAF_ORF0954

4. Menf, EC 5.4.4.2, 5.4.99.6
   Chorismate ⇌ Isochorismate  (cytosol)
   Genes: pgi:PG_1525

5. Sephchc Synthase, EC 2.2.1.9
   2-Oxoglutarate + H+ + Isochorismate → 2-Succinyl-5-enolpyruvyl-6-hydroxy-3-cyclohexene-1-carboxylate + CO2  (cytosol)
   Genes: pgi:PG_1524

6. Tyrosine Transaminase, EC 2.6.1.1, 2.6.1.5, 2.6.1.57
   L-Tyrosine + 2-Oxoglutarate ⇌ p-hydroxyphenylpyruvate + L-Glutamate  (cytosol)
   Genes: metz:METMT2_0222 or mdv:C5Q96_00430

7. R08774, EC 2.1.1.201
   2-Polyprenyl-6-methoxy-1,4-benzoquinone + S-Adenosyl-L-methionine ⇌ 2-Polyprenyl-3-methyl-6-methoxy-1,4-benzoquinone + S-Adenosyl-homocysteine + H+  (cytosol)
   Genes: pcre:NCTC12858_00265 or hmu:Hmuk_1274 or pgi:PG_0977

8. S-Adenosyl-L-Methione:Demethylmenaquinone Methyltransferase, EC 2.1.1.163
   S-Adenosyl-L-methionine + 2dmmq7 ⇌ S-Adenosyl-homocysteine + H+ + mql7  (cytosol)
   Genes: pcre:NCTC12858_00265 or hmu:Hmuk_1274 or pgi:PG_0977

9. S-adenosyl-L-methione:demethylmenaquinol methyltransferase, EC 2.1.1.163
   Demethylmenaquinol + S-Adenosyl-L-methionine ⇌ S-Adenosyl-homocysteine + H+ + Menaquinol  (cytosol)
   Genes: pcre:NCTC12858_00265 or hmu:Hmuk_1274 or pgi:PG_0977

10. Nadh:Menaquinone Oxidoreductase, EC 1.6.5.2
   mql7 + NADH + H+ ⇌ Menaquinol + NAD  (cytosol)
   Genes: dwd:DSCW_49790 or cvi:CV_0290

11. rxn03397_c, EC 2.1.1.201
   2-Octaprenyl-6-methoxy-1,4-benzoquinone + S-Adenosyl-L-methionine → 2-Octaprenyl-3-methyl-6-methoxy-1,4-benzoquinone + S-Adenosyl-homocysteine + H+  (cytosol)
   Genes: pcre:NCTC12858_00265 or hmu:Hmuk_1274 or pgi:PG_0977

12. (1R,6R)-6-hydroxy-2-succinylcyclohexa-2,4-diene-1-carboxylate hydrolyase (2-succinylbenzoate-forming), EC 4.2.1.113
   SHCHC → H2O + Succinylbenzoate  (cytosol)
   Genes: falb:HYN59_13235

13. O-Succinylbenzoate:CoA ligase (AMP-forming), EC 6.2.1.26
   Succinylbenzoate + ATP + CoA → Succinylbenzoyl-CoA + AMP + PPi + H+  (cytosol)
   Genes: pgi:PG_1521

14. Naphthoate Synthase, EC 4.1.3.36
   H+ + Succinylbenzoyl-CoA ⇌ H2O + 1,4-Dihydroxy-2-naphthoyl-CoA  (cytosol)
   Genes: pgi:PG_1523

15. 1,4-dihydroxy-2-naphthoyl-CoA hydrolase, EC 3.1.2.28
   1,4-Dihydroxy-2-naphthoyl-CoA + H2O → CoA + H+ + 1-4-Dihydroxy-2-naphthoate  (cytosol)
   Genes: pet:PEIBARAKI_6760

16. rxn04673, EC 2.5.1.-
   1-4-Dihydroxy-2-naphthoate + Phytyl diphosphate → Demethylphylloquinone + CO2 + PPi + 2 H+  (cytosol)
   Genes: pgi:PG_2187

17. rxn04674, EC 2.1.1.163
   S-Adenosyl-L-methionine + Demethylphylloquinone → Vitamin K1 + S-Adenosyl-homocysteine + H+  (cytosol)
   Genes: pcre:NCTC12858_00265 or hmu:Hmuk_1274 or pgi:PG_0977

Subsystem: Ubiquinone and other terpenoid-quinone biosynthesis